AGORA2 Escherichia coli TW15901: Glutathione metabolism
Organism: Escherichia coli TW15901
8 reactions and 13 genes.

1. (5-Glutamyl)-peptide:amino-acid 5-glutamyltransferase (5GLUP5T1), EC 2.3.2.2
   L-3-Cyanoalanine + L-glutamate + H+ ⇌ gamma-Glutamyl-beta-cyanoalanine + H2O  (cytosol)
   Genes: BD75_RS05065
   MetaNetX MNXR74185

2. (5-Glutamyl)-peptide:amino-acid 5-glutamyltransferase (5GLUP5T2), EC 2.3.2.2
   L-3-Cyanoalanine + L-glutamate + 2 H+ → gamma-Glutamyl-3-aminopropiononitrile + CO2 + H2O  (cytosol)
   Genes: BD75_RS05065
   MetaNetX MNXR79647

3. Alanyl Aminopeptidase (Cys-Gly) (AMPTASECG), EC 3.4.11.1, 3.4.11.2, 3.4.11.23, 3.4.13.-, 3.4.13.18
   L-cysteinylglycine + H2O → L-cysteine + Glycine  (cytosol)
   Genes: BD75_RS21230 or BD75_RS00720 or BD75_RS10020 or BD75_RS17525 or BD75_RS20935 or BD75_RS18190 or BD75_RS09395 or (BD75_RS00555 or BD75_RS18190)
   Rhea 28786; KEGG R00899; MetaNetX MNXR95828

4. Gamma-Glutamylcysteine Synthetase (GLUCYS), EC 6.3.2.2
   ATP + L-cysteine + L-glutamate → ADP + gamma-L-Glutamyl-L-cysteine + H+ + phosphate  (cytosol)
   Genes: BD75_RS08630
   Rhea 13288; KEGG R00894; MetaNetX MNXR100074

5. Glutathione Synthetase (GTHS), EC 6.3.2.3
   ATP + gamma-L-Glutamyl-L-cysteine + Glycine → ADP + Reduced glutathione + H+ + phosphate  (cytosol)
   Genes: BD75_RS07415
   Rhea 13560; KEGG R00497; MetaNetX MNXR100450

6. Glutathione Peroxidase (GTHP), EC 1.11.1.9
   2 Reduced glutathione + Hydrogen peroxide → Oxidized glutathione + 2 H2O  (cytosol)
   Genes: BD75_RS13215
   MetaNetX MNXR2828

7. glutathione disulfide reductase (GTHRD), EC 1.8.1.7
   2 Reduced glutathione + NADP+ ⇌ Oxidized glutathione + H+ + NADPH  (cytosol)
   Genes: BD75_RS04805
   MetaNetX MNXR2826

8. Gamma-glutamyltransferase (GGTA), EC 2.3.2.2
   L-cysteinylglycine + L-glutamate → Reduced glutathione + H2O  (cytosol)
   Genes: BD75_RS05065
   MetaNetX MNXR31648

Genes: BD75_RS05065, BD75_RS21230, BD75_RS00720, BD75_RS10020, BD75_RS17525, BD75_RS20935, BD75_RS18190, BD75_RS09395, BD75_RS00555, BD75_RS08630, BD75_RS13215, BD75_RS04805, BD75_RS07415